AGORA2 Actinobacillus pleuropneumoniae serovar 7 str AP76: Histidine metabolism
Organism: Actinobacillus pleuropneumoniae serovar 7 str AP76
14 reactions and 15 genes.

- ATP + 5-Phospho-alpha-D-ribose 1-diphosphate → Diphosphate + 1-(5-Phosphoribosyl)-ATP in the cytosol. ATP phosphoribosyltransferase (EC 2.4.2.17), encoded by 537457.7.2161_1.peg.
- H2O + 1-(5-Phosphoribosyl)-ATP → H+ + Diphosphate + 1-(5-Phosphoribosyl)-AMP in the cytosol. phosphoribosyl-ATP pyrophosphatase (EC 3.6.1.31), encoded by 537457.7.2170_5_4.peg.
- H2O + 1-(5-Phosphoribosyl)-AMP → 1-(5-Phosphoribosyl)-5-[(5-phosphoribosylamino)methylideneamino]imidazole-4-carboxamide in the cytosol. phosphoribosyl-AMP cyclohydrolase (EC 3.5.4.19), encoded by 537457.7.2170_5_4.peg.
- 1-(5-Phosphoribosyl)-5-[(5-phosphoribosylamino)methylideneamino]imidazole-4-carboxamide ⇌ 5-[(5-phospho-1-deoxyribulos-1-ylamino)methylideneamino]-1-(5-phosphoribosyl)imidazole-4-carboxamide in the cytosol. 1-(5-phosphoribosyl)-5-[(5-phosphoribosylamino)methylideneamino)imidazole-4-carboxamide isomerase (EC 5.3.1.16), encoded by 537457.7.2168_6.peg.
- L-glutamine + 5-[(5-phospho-1-deoxyribulos-1-ylamino)methylideneamino]-1-(5-phosphoribosyl)imidazole-4-carboxamide → 5-Amino-1-(5-Phospho-D-ribosyl)imidazole-4-carboxamide + D-erythro-1-(Imidazol-4-yl)glycerol 3-phosphate + L-glutamate + H+ in the cytosol. Imidazole-glycerol-3-phosphate synthase (EC 2.4.2.-), encoded by 537457.7.2167_7.peg.
- D-erythro-1-(Imidazol-4-yl)glycerol 3-phosphate → H2O + 3-(Imidazol-4-yl)-2-oxopropyl phosphate in the cytosol. imidazoleglycerol-phosphate dehydratase (EC 4.2.1.19), encoded by 537457.7.2165_11_8.peg.
- 2-Oxoglutarate + L-Histidinol phosphate ⇌ L-glutamate + 3-(Imidazol-4-yl)-2-oxopropyl phosphate in the cytosol. Histidinol-phosphate aminotransferase (EC 2.6.1.9), encoded by 537457.7.2163_9.peg or 537457.7.763_9.peg.
- N-Formimidoyl-L-glutamate + H2O + H+ → Formamide + L-glutamate in the cytosol. formimidoylglutamase (EC 3.5.3.8), encoded by APP7_RS05140.
- H2O + L-Histidinol phosphate → L-Histidinol + phosphate in the cytosol. histidinol-phosphatase (EC 3.1.3.15), encoded by 537457.7.2165_11_8.peg.
- H2O + L-Histidinol + 2 NAD+ → 3 H+ + L-histidine + 2 NADH in the cytosol. histidinol dehydrogenase (EC 1.1.1.23), encoded by 537457.7.2162_15.peg.
- H+ + L-histidine → CO2 + Histamine in the cytosol. Histidine Decarboxylase (EC 4.1.1.22, 4.1.1.28), encoded by WP_005619892.1 or APP7_RS01765.
- L-Histidinol + NAD+ ⇌ H+ + L-Histidinal + NADH in the cytosol. L-histidinol:NAD+ oxidoreductase, encoded by (WP_005618455.1 or APP7_RS11000) or (WP_005618455.1 or APP7_RS11000).
- H2O + L-Histidinal + NAD+ → 2 H+ + L-histidine + NADH in the cytosol. L-histidinal:NAD+ oxidoreductase, encoded by (APP7_RS11000 or WP_005618455.1) or (WP_005618455.1 or APP7_RS11000).
- H2O + imidazole-4-acetaldehyde + NAD+ → 2 H+ + imidazol-4-ylacetate + NADH in the cytosol. Imidazole Acetaldeyde Dehydrogenase (EC 1.2.1.3), encoded by WP_005606122.1 or APP7_RS10955.

Genes: 537457.7.2161_1.peg, APP7_RS05140, WP_005619892.1, APP7_RS01765, 537457.7.2162_15.peg, WP_005618455.1, APP7_RS11000, 537457.7.2165_11_8.peg, 537457.7.2163_9.peg, 537457.7.763_9.peg, 537457.7.2167_7.peg, WP_005606122.1, APP7_RS10955, 537457.7.2170_5_4.peg, 537457.7.2168_6.peg